Pathway: Lysosome - Paraburkholderia sp. 22B1P
KEGG pathway pazz04142
Organism: Paraburkholderia sp. 22B1P (Prokaryotes > Bacteria > Betaproteobacteria > Paraburkholderia)
Projected from a reference pathway through KEGG orthologs, so not all of it need apply to this organism.
Only part of this genome's gene assignments is listed here.
Class: Cellular Processes > Transport and catabolism

Lysosomes are membrane-delimited organelles in animal cells serving as the cell's main digestive compartment to which all sorts of macromolecules are delivered for degradation. They contain more than 40 hydrolases in an acidic environment (pH of about 5). After synthesis in the ER, lysosomal enzymes are decorated with mannose-6-phosphate residues, which are recognized by mannose-6-phosphate receptors in the trans-Golgi network. They are packaged into clathrin-coated vesicles and are transported to late endosomes. Substances for digestion are acquired by the lysosomes via a series of processes including endocytosis, phagocytosis, and autophagy.

## Genes
- PBP221_11070: TMEM175 family protein [K24915]
